Triacylglycerol Metabolism TG(10:0/14:0/26:0) (SMP0006911, PW007769)

Organism: Saccharomyces cerevisiae
Category: Metabolite Pathway / Metabolic

Description
A triglyceride (TG, triacylglycerol, TAG, or triacylglyceride) is an ester derived from glycerol and three fatty acids. The biosynthesis of triacylglycerol is localized to the endoplasmic reticulum membrane and starts with glycerol 3-phosphate reacting with acyl-CoA through a glycerol-3-phosphate O-acyltransferase resulting in the release of lysophosphatidic acid (LPA). This, in turn, reacts with an acyl-CoA through a lipase complex resulting in the release of CoA and phosphatidic acid. Phosphatidic acid reacts with water through a phosphatidic acid phosphohydrolase 1 resulting in the release of a phosphate and a diacylglycerol. This reaction can be reversed through a CTP-dependent diacylglycerol kinase. The diacylglycerol reacts in the endoplasmic reticulum with an acyl-CoA through a diacylglycerol O-acyltransferase resulting in the release of coenzyme A and a triacylglycerol. Triacylglycerol metabolism begins with a reaction with water through lipase resulting in the release of a fatty acid, hydrogen ion, and a diacylglycerol. Diacylglycerol then reacts with a lipase 3 resulting in the release of a fatty acid and a monoacylglycerol. Monoacylglycerol reacts with monoglyceride lipase resulting in the release of a fatty acid in glycerol.

Reactions
1. long-chain fatty acyl-CoA + Glycerol 3-phosphate => Coenzyme A + LPA(10:0/0:0); catalyst: Glycerol-3-phosphate O-acyltransferase (GPT2, SCT1); EC 2.3.1.15,2.3.1.42
2. LPA(10:0/0:0) + long-chain fatty acyl-CoA => Coenzyme A + PA(10:0/14:0); catalyst: oleoyl-CoA: lysophosphatidate acyltransferase (LOA1, ALE1, TGL4, SLC1, TGL5); EC 2.3.1.23,2.3.1.51
3. PA(10:0/14:0) + Water => DG(10:0/26:0/0:0) + Phosphate; catalyst: Phosphatidic acid phosphohydrolase 1 (PAH1); EC 3.1.3.4
4. long-chain fatty acyl-CoA + DG(10:0/26:0/0:0) => Coenzyme A + TG(10:0/14:0/26:0); catalyst: Diacylglycerol O-acyltransferase 1 (DGA1); EC 2.3.1.20,2.3.1.22
5. Water + TG(10:0/14:0/26:0) => Hydrogen Ion + Fatty Acid + DG(10:0/26:0/0:0); catalyst: triacylglycerol lipase complex (TGL3, TGL4, TGL5, TGL1, TGL2); EC 3.1.1.13
6. Water + DG(10:0/26:0/0:0) => Palmitic acid + Hydrogen Ion + MG(14:0/0:0/0:0); catalyst: Lipase 3 (TGL3); EC 3.1.1.3
7. MG(14:0/0:0/0:0) + DG(10:0/26:0/0:0) => TG(10:0/14:0/26:0)
8. Water + MG(14:0/0:0/0:0) => Glycerol + Palmitic acid + Hydrogen Ion; catalyst: Monoglyceride lipase (YJU3); EC 3.1.1.23
9. Cytidine triphosphate + DG(10:0/26:0/0:0) => PA(10:0/14:0) + CDP + Hydrogen Ion; catalyst: CTP-dependent diacylglycerol kinase 1 (DGK1); EC 2.7.1.174
10. long-chain fatty acyl-CoA + Glycerol 3-phosphate => Coenzyme A + LPA(10:0/0:0); catalyst: glycerol-3-phosphate O-acyltransferase / dihydroxyacetone phosphate acyltransferase (GPT2); EC 2.3.1.15,2.3.1.42

Proteins
Lipase 3 (TGL3, P40308); Lipase 2 (TGL2, P54857); Lipase 5 (TGL5, Q12043); Lipase 4 (TGL4, P36165); Diacylglycerol O-acyltransferase 1 (DGA1, Q08650); Sterol esterase TGL1 (TGL1, P34163); Monoglyceride lipase (YJU3, P28321); Glycerol-3-phosphate O-acyltransferase 2 (GPT2, P36148); Glycerol-3-phosphate O-acyltransferase 1 (SCT1, P32784); acyl-CoA:lyso-phospholipid acyltransferase (ALE1, Q08548); Probable 1-acyl-sn-glycerol-3-phosphate acyltransferase (SLC1, P33333); Lysophosphatidic acid:oleoyl-CoA acyltransferase 1 (LOA1, Q06508); glycerol-3-phosphate O-acyltransferase / dihydroxyacetone phosphate acyltransferase (GPT2, P36148); CTP-dependent diacylglycerol kinase 1 (DGK1, Q12382); Phosphatidic acid phosphohydrolase 1 (PAH1, P32567)

Metabolites
CDP; Coenzyme A; Cytidine triphosphate; DG(10:0/26:0/0:0); Fatty Acid; Glycerol; Glycerol 3-phosphate; Hydrogen Ion; LPA(10:0/0:0); MG(14:0/0:0/0:0); PA(10:0/14:0); Palmitic acid; Phosphate; TG(10:0/14:0/26:0); Water; long-chain fatty acyl-CoA

References
PMID 10515935, PMID 16916618, PMID 16267052, PMID 11544256, PMID 8196765, PMID 24374639, PMID 7608137, PMID 1332308, PMID 9169874, PMID 8972579, PMID 8203164, PMID 8408076, PMID 9169867, PMID 9200815